One subsystem of Path2Models BMID000000141839, a genome-scale metabolic model of Escherichia coli O6:K15:H31 (strain 536 / UPEC): 5 reactions and 11 genes.
The model assigns no subsystems; reactions are grouped by the KEGG pathway of their KEGG reaction, so a group may be only a fragment of its pathway. Arrows are two-way because the pipeline did not curate directions.

- H(+) + L-lysinium(1+) <-> CO(2) + cadaverine in the intracellular. L-lysine carboxy-lyase (cadaverine-forming) (EC 4.1.1.18), encoded by ECP_0194 or ECP_0327 or ECP_4375 or MetaCyc_GIY5_192_MONOMER or MetaCyc_GIY5_328_MONOMER or MetaCyc_GIY5_4416_MONOMER. KEGG R00462.
- 2-oxoglutarate + L-phenylalanine <-> keto-phenylpyruvate + L-glutamate in the intracellular. L-Phenylalanine:2-oxoglutarate aminotransferase (EC 2.6.1.1, 2.6.1.24, 2.6.1.42, 2.6.1.5, 2.6.1.57, 2.6.1.58, 2.6.1.60, 2.6.1.7, 2.6.1.9), encoded by ECP_4273 or ECP_2064 or ECP_0939 or MetaCyc_GIY5_944_MONOMER or MetaCyc_GIY5_4314_MONOMER. KEGG R00694.
- pyruvate + L-phenylalanine <-> keto-phenylpyruvate + L-alanine zwitterion in the intracellular. L-phenylalanine:pyruvate aminotransferase (EC 2.6.1.58), encoded by ECP_0939 or ECP_2064 or ECP_4273. KEGG R00692.
- H2O + L-lysinium(1+) + NAD(+) <-> H(+) + NADH(2-) + NH4(+) + allysine zwitterion in the intracellular. L-Lysine:NAD+ 6-oxidoreductase (deaminating) (EC 1.4.1.18), no gene assigned. KEGG R00446.
- H(+) + H2O + L-1-piperideine-6-carboxylate <-> allysine zwitterion in the intracellular. (S)-2-Amino-6-oxohexanoate hydro-lyase (spontaneous) (EC 1.4.1.18), no gene assigned. KEGG R02317.

Genes: ECP_0194, ECP_0327, ECP_4375, MetaCyc_GIY5_192_MONOMER, MetaCyc_GIY5_328_MONOMER, MetaCyc_GIY5_4416_MONOMER, ECP_4273, ECP_2064, ECP_0939, MetaCyc_GIY5_944_MONOMER, MetaCyc_GIY5_4314_MONOMER

Subsystem: Tropane, piperidine and pyridine alkaloid biosynthesis